Galactose metabolism in Ligilactobacillus murinus DSM 20452 = NBRC 14221
Subsystem of Lactobacillus murinus DSM 20452 = NBRC 14221 (Tjmoutinho/Lactobacillus), a genome-scale metabolic model of Ligilactobacillus murinus DSM 20452 = NBRC 14221. It holds 20 reactions and 17 genes.
The model file names no subsystems; reactions are grouped by the subsystem or pathway that their identifiers have in BiGG, VMH, KEGG or MetaCyc, so a group may be only a fragment of its pathway.

1. 3-O-alpha-D-Galactosyl-1D-myo-inositol galactohydrolase, EC 3.2.1.22
   H2O + Galactinol ⇌ Galactose + L-Inositol  (cytosol)
   Genes: 1423772_._3_._peg_._1214

2. Epimelibiose galactohydrolase, EC 3.2.1.22
   H2O + Epimelibiose ⇌ Galactose + D-Mannose  (cytosol)
   Genes: 1423772_._3_._peg_._1214

3. melibiose galactohydrolase, EC 3.2.1.22
   H2O + Melibiose ⇌ D-Glucose + Galactose  (cytosol)
   Genes: 1423772_._3_._peg_._1148 or 1423772_._3_._peg_._1214

4. Galactosylglycerol galactohydrolase, EC 3.2.1.22
   H2O + Galactosylglycerol ⇌ Glycerol + Galactose  (cytosol)
   Genes: 1423772_._3_._peg_._1214

5. ATP:D-galactose 1-phosphotransferase, EC 2.7.1.6
   ATP + Galactose ⇌ ADP + H+ + D-Galactose 1-phosphate  (cytosol)
   Genes: 1423772_._3_._peg_._1146

6. UTP:alpha-D-galactose-1-phosphate uridylyltransferase, EC 2.7.7.10
   UTP + D-Galactose 1-phosphate ⇌ PPi + UDP-galactose  (cytosol)
   Genes: 1423772_._3_._peg_._1147 or 1423772_._3_._peg_._1837

7. UDPglucose 4-epimerase, EC 5.1.3.2
   UDP-glucose ⇌ UDP-galactose  (cytosol)
   Genes: 1423772_._3_._peg_._1803

8. UDP-D-galactopyranose furanomutase, EC 5.4.99.9
   UDP-galactose ⇌ UDP-D-galacto-1,4-furanose  (cytosol)
   Genes: 1423772_._3_._peg_._1491

9. Melibiitol galactohydrolase, EC 3.2.1.22
   H2O + Melibiitol ⇌ Galactose + Sorbitol  (cytosol)
   Genes: 1423772_._3_._peg_._1214

10. a-galactosidase (stachyose), EC 3.2.1.22
   H2O + Stachyose → Galactose + Melitose  (cytosol)
   Genes: 1423772_._3_._peg_._1148 or 1423772_._3_._peg_._1214

11. Raffinose galactohydrolase, EC 3.2.1.22
   H2O + Melitose → Sucrose + Galactose  (cytosol)
   Genes: 1423772_._3_._peg_._1148 or 1423772_._3_._peg_._1214

12. sucrose glucohydrolase, EC 3.2.1.10, 3.2.1.20, 3.2.1.48
   H2O + Sucrose → D-Glucose + D-Fructose  (cytosol)
   Genes: 1423772_._3_._peg_._724

13. Lactose 6-phosphate 6-phosphogalactohydrolase, EC 3.2.1.85
   H2O + Lactose-6-phosphate → beta-D-Glucose + 6-Phospho-D-galactose  (cytosol)
   Genes: 1423772_._3_._peg_._1319

14. D-Galactose 6-phosphate ketol-isomerase, EC 5.3.1.26
   6-Phospho-D-galactose ⇌ D-Tagatose 6-phosphate  (cytosol)
   Genes: 1423772_._3_._peg_._1325 or 1423772_._3_._peg_._1324 or 1423772_._3_._peg_._694

15. UTP:D-Tagatose 6-phosphate 1-phosphotransferase, EC 2.7.1.11
   UTP + D-Tagatose 6-phosphate ⇌ UDP + H+ + D-Tagatose 1,6-biphosphate  (cytosol)
   Genes: 1423772_._3_._peg_._1348 or 1423772_._3_._peg_._2165

16. CTP:D-Tagatose 6-phosphate 1-phosphotransferase, EC 2.7.1.11
   CTP + D-Tagatose 6-phosphate ⇌ H+ + CDP + D-Tagatose 1,6-biphosphate  (cytosol)
   Genes: 1423772_._3_._peg_._1348 or 1423772_._3_._peg_._2165

17. ATP:D-tagatose-6-phosphate 1-phosphotransferase, EC 2.7.1.11, 2.7.1.144, 2.7.1.56
   ATP + D-Tagatose 6-phosphate ⇌ ADP + H+ + D-Tagatose 1,6-biphosphate  (cytosol)
   Genes: 1423772_._3_._peg_._189 or 1423772_._3_._peg_._1456 or (1423772_._3_._peg_._1348 or 1423772_._3_._peg_._2165) or 1423772_._3_._peg_._1146

18. ITP:D-Tagatose 6-phosphate 1-phosphotransferase, EC 2.7.1.11
   ITP + D-Tagatose 6-phosphate ⇌ H+ + IDP + D-Tagatose 1,6-biphosphate  (cytosol)
   Genes: 1423772_._3_._peg_._1348 or 1423772_._3_._peg_._2165

19. D-tagatose 1,6-bisphosphate D-glyceraldehyde-3-phosphate-lyase (glycerone-phosphate-forming), EC 4.1.2.40
   D-Tagatose 1,6-biphosphate ⇌ Glycerone-phosphate + Glyceraldehyde3-phosphate  (cytosol)
   Genes: 1423772_._3_._peg_._1323

20. rxn03838, EC 3.2.1.22
   H2O + Manninotriose → Galactose + Melibiose  (cytosol)
   Genes: 1423772_._3_._peg_._1148 or 1423772_._3_._peg_._1214

Genes: 1423772_._3_._peg_._1348, 1423772_._3_._peg_._2165, 1423772_._3_._peg_._1214, 1423772_._3_._peg_._189, 1423772_._3_._peg_._1456, 1423772_._3_._peg_._1146, 1423772_._3_._peg_._1803, 1423772_._3_._peg_._1323, 1423772_._3_._peg_._724, 1423772_._3_._peg_._1491, 1423772_._3_._peg_._1325, 1423772_._3_._peg_._1324, 1423772_._3_._peg_._694, 1423772_._3_._peg_._1148, 1423772_._3_._peg_._1147, 1423772_._3_._peg_._1837, 1423772_._3_._peg_._1319